One subsystem of AGORA2 Escherichia coli P0299917 6, a genome-scale metabolic model of Escherichia coli P0299917 6, version 2.01: 35 reactions and 28 genes.

1. 5-deoxyadenosine nuclosidase
   5-Deoxyadenosine + Water => 5-deoxyribose + Adenine  (cytosol)

2. Trans-aconitate methyltransferase, EC 2.1.1.144
   trans-Aconitate + S-Adenosyl-L-methionine => E-3-carboxy-2-pentenedioate 6-methyl ester + S-Adenosyl-L-homocysteine  (cytosol)
   Genes: ECP02999176_RS09140
   MetaNetX MNXR441

3. acetylornithine transaminase, EC 2.6.1.11
   N(2)-acetyl-L-ornithine + 2-Oxoglutarate <=> 2-acetamido-5-oxopentanoate + L-glutamate  (cytosol)
   Genes: 1116052.3.4365_7.peg
   MetaNetX MNXR30610

4. glutamate 5-kinase, EC 2.7.2.11
   ATP + L-glutamate => ADP + L-Glutamate 5-phosphate  (cytosol)
   Genes: 1116052.3.257.peg
   MetaNetX MNXR32778

5. Glutamate-5-semialdehyde dehydrogenase, reversible, EC 1.2.1.41
   L-Glutamate 5-phosphate + proton + Nicotinamide adenine dinucleotide phosphate - reduced <=> L-Glutamate 5-semialdehyde + Nicotinamide adenine dinucleotide phosphate + hydrogenphosphate  (cytosol)
   Genes: 1116052.3.258.peg
   MetaNetX MNXR2454

6. ornithine transacetylase, EC 2.3.1.35
   N(2)-acetyl-L-ornithine + L-glutamate <=> N-acetyl-L-glutamate(2-) + Ornithine  (cytosol)
   Genes: 1116052.3.4364.peg
   MetaNetX MNXR32051

7. acetylglutamate kinase, EC 2.7.2.8
   N-acetyl-L-glutamate(2-) + ATP => N-acetyl-L-gamma-glutamyl phosphate(3-) + ADP  (cytosol)
   Genes: ECP02999176_RS22135
   MetaNetX MNXR382

8. Adenosylmethionine Decarboxylase, EC 4.1.1.50
   S-Adenosyl-L-methionine + proton => S-Adenosylmethioninamine + Carbon dioxide  (cytosol)
   Genes: ECP02999176_RS00585
   Rhea 15984; KEGG R00178; MetaNetX MNXR95455

9. allophanate hydrolase, EC 3.5.1.54
   Allophanate + Water + 3 proton => 2 Carbon dioxide + 2 Ammonium  (cytosol)
   Genes: ECP02999176_RS03775 and ECP02999176_RS03770
   MetaNetX MNXR81667

10. amidase, EC 3.5.1.4
   4-Guanidinobutanamide + Water => 4-Guanidinobutanoate + Ammonium  (cytosol)
   Genes: ECP02999176_RS01200
   MetaNetX MNXR81677

11. amidase, EC 3.5.1.4
   Water + 2-Phenylacetamide => Ammonium + phenylacetate  (cytosol)
   Genes: ECP02999176_RS01200
   MetaNetX MNXR81678

12. amidase, EC 3.5.1.4
   Acetamide + Water => Acetate + Ammonium  (cytosol)
   Genes: ECP02999176_RS01200
   MetaNetX MNXR81680

13. amidase, EC 3.5.1.4
   Acrylamide + Water => acrylate + Ammonium  (cytosol)
   Genes: ECP02999176_RS01200
   MetaNetX MNXR81681

14. arginine decarboxylase, EC 4.1.1.19
   L-arginine + proton => agmatinium(2+) + Carbon dioxide  (cytosol)
   Genes: ECP02999176_RS22950 or ECP02999176_RS16520
   MetaNetX MNXR778

15. agmatinase, EC 3.5.3.11
   agmatinium(2+) + Water => Putrescine + Urea  (cytosol)
   Genes: ECP02999176_RS16510
   MetaNetX MNXR558

16. Putrescine Transaminase, EC 2.6.1.29
   2-Oxoglutarate + Putrescine => 4-Aminobutanal + L-glutamate  (cytosol)
   Genes: ECP02999176_RS17490
   MetaNetX MNXR32288

17. Arginine succinyltransferase, EC 2.3.1.109
   L-arginine + Succinyl-CoA => Coenzyme A + proton + N2-Succinyl-L-arginine  (cytosol)
   Genes: ECP02999176_RS10415
   MetaNetX MNXR879

18. Succinylarginine dihydrolase, EC 2.6.1.69
   2 Water + 2 proton + N2-Succinyl-L-arginine => Carbon dioxide + 2 Ammonium + N2-Succinyl-L-ornithine  (cytosol)
   Genes: ECP02999176_RS10405
   MetaNetX MNXR84149

19. Succinylornithine transaminase, EC 2.6.1.81
   2-Oxoglutarate + N2-Succinyl-L-ornithine => L-glutamate + N2-Succinyl-L-glutamate 5-semialdehyde  (cytosol)
   Genes: ECP02999176_RS10420
   MetaNetX MNXR32423

20. Succinylglutamic semialdehyde dehydrogenase, EC 1.2.1.71
   Water + Nicotinamide adenine dinucleotide + N2-Succinyl-L-glutamate 5-semialdehyde => 2 proton + Nicotinamide adenine dinucleotide - reduced + N2-Succinyl-L-glutamate  (cytosol)
   Genes: ECP02999176_RS10410
   MetaNetX MNXR4831

21. Succinylglutamate desuccinylase, EC 3.5.1.96
   Water + N2-Succinyl-L-glutamate => L-glutamate + Succinate  (cytosol)
   Genes: ECP02999176_RS10400
   MetaNetX MNXR32394

22. Carbamate kinase
   ATP + Carbon dioxide + Ammonium => ADP + Carbamoyl phosphate + 2 proton  (cytosol)
   Genes: ECP02999176_RS02910

23. L-Erythro-4-Hydroxyglutamate:2-Oxoglutarate Aminotransferase, EC 2.6.1.1
   2-Oxoglutarate + erythro-4-hydroxy-L-glutamate(1-) => 4-hydroxy-2-oxoglutarate(2-) + L-glutamate  (cytosol)
   Genes: ECP02999176_RS05450
   MetaNetX MNXR33771

24. 2-dehydro-3-deoxy-phosphogluconate aldolase, EC 4.1.2.14
   4-hydroxy-2-oxoglutarate(2-) <=> glyoxylate + Pyruvate  (cytosol)
   Genes: ECP02999176_RS10945 and ECP02999176_RS10945
   MetaNetX MNXR1487

25. gamma-glutamyl-gamma aminobutyric acid dehydrogenase, EC 1.2.1.-
   gamma-glutamyl-gamma-butyraldehyde + Water + Nicotinamide adenine dinucleotide phosphate <=> gamma-glutamyl-gamma aminobutyric acid + 2 proton + Nicotinamide adenine dinucleotide phosphate - reduced  (cytosol)
   Genes: ECP02999176_RS07760
   MetaNetX MNXR2598

26. Gamma-glutamyl-gamma aminobutyric acid dehydrogenase, NAD, EC 1.2.1.-
   gamma-glutamyl-gamma-butyraldehyde + Water + Nicotinamide adenine dinucleotide <=> gamma-glutamyl-gamma aminobutyric acid + 2 proton + Nicotinamide adenine dinucleotide - reduced  (cytosol)
   Genes: ECP02999176_RS07760
   MetaNetX MNXR85589

27. methylthioadenosine nucleosidase, EC 3.2.2.16
   5-Methylthioadenosine + Water => 5-Methylthio-D-ribose + Adenine  (cytosol)
   Genes: ECP02999176_RS00790 and ECP02999176_RS00790
   MetaNetX MNXR3638

28. L-ProlineNADP+ 5-oxidoreductase, EC 1.5.1.2
   Nicotinamide adenine dinucleotide phosphate + L-proline <=> 1-Pyrroline-5-carboxylate + 2 proton + Nicotinamide adenine dinucleotide phosphate - reduced  (cytosol)
   Genes: ECP02999176_RS02235
   MetaNetX MNXR7299

29. L-ProlineNAD+ 5-Oxidoreductase, EC 1.5.1.2, 1.5.99.8
   Nicotinamide adenine dinucleotide + L-proline => 1-Pyrroline-5-carboxylate + 2 proton + Nicotinamide adenine dinucleotide - reduced  (cytosol)
   Genes: ECP02999176_RS02235
   Rhea 14108; KEGG R01248; MetaNetX MNXR102303

30. Proline Dehydrogenase, EC 1.5.-.-, 1.5.99.8
   Flavin adenine dinucleotide oxidized + L-proline => 1-Pyrroline-5-carboxylate + Flavin adenine dinucleotide reduced + proton  (cytosol)
   Genes: ECP02999176_RS06355
   KEGG R10507; MetaNetX MNXR103187

31. Proline dehydrogenase (trans-4-Hydroxy-L-proline), EC 1.5.99.8
   trans-4-hydroxy-L-proline + Flavin adenine dinucleotide oxidized <=> L-1-Pyrroline-3-hydroxy-5-carboxylate + Flavin adenine dinucleotide reduced + proton  (cytosol)
   Genes: ECP02999176_RS06355
   MetaNetX MNXR85051

32. Glutathionylspermidine amidase, EC 3.5.1.78
   Glutathionylspermidine + Water => Reduced glutathione + Spermidine  (cytosol)
   Genes: ECP02999176_RS17015
   MetaNetX MNXR2822

33. Glutathionylspermidine synthetase, EC 6.3.1.8
   ATP + Reduced glutathione + Spermidine => ADP + Glutathionylspermidine + proton + hydrogenphosphate  (cytosol)
   Genes: ECP02999176_RS17015
   MetaNetX MNXR2823

34. Spermidine acetyltransferase, EC 2.3.1.57
   Acetyl-CoA + Spermidine => N(1)-acetylspermidinium(2+) + Coenzyme A + proton  (cytosol)
   Genes: ECP02999176_RS09550
   MetaNetX MNXR104491

35. Spermidine acetyltransferase (N8), EC 2.3.1.57, 2.6.1.29
   Acetyl-CoA + Spermidine => Coenzyme A + proton + N(8)-acetylspermidinium(2+)  (cytosol)
   Genes: ECP02999176_RS09550
   MetaNetX MNXR104492

Subsystem: Arginine and proline metabolism